One subsystem of KBase model GCF_000327045.1, a genome-scale metabolic model of Thioflavicoccus mobilis 8321: 3 reactions and 2 genes.
The model file names no subsystems; reactions are grouped by the subsystem or pathway that their identifiers have in BiGG, VMH, KEGG or MetaCyc, so a group may be only a fragment of its pathway.

- L-Proline [extracellular space] + Na+ [extracellular space] ⇌ L-Proline [cytosol] + Na+ [cytosol]. Na+/Proline-L symporter, encoded by THIMO_RS10370.
- Phosphate [extracellular space] + 3 Na+ [extracellular space] ⇌ Phosphate [cytosol] + 3 Na+ [cytosol]. phosphate transport in/out via three Na+ symporter (EC 2.A.58.-.-), encoded by THIMO_RS16760.
- Ca2+ [extracellular space] + H+ [cytosol] → Ca2+ [cytosol] + H+ [extracellular space]. calcium transport in/out via proton antiporter (EC 2.A.19.-.-), no gene assigned.

Subsystem: Transport, extracellular